Peptidoglycan biosynthesis in Latilactobacillus curvatus
Subsystem of Latilactobacillus_curvatus_ELA214061_testmultiplegenomes (TheMEMOLab/SalmonMicrobialGenomeAtlas_SMGA), a genome-scale metabolic model of Latilactobacillus curvatus. It holds 8 reactions and 6 genes.
The model file names no subsystems; reactions are grouped by the subsystem or pathway that their identifiers have in BiGG, VMH, KEGG or MetaCyc, so a group may be only a fragment of its pathway.

reaction | equation | compartment | EC | gene rule | PMID
UDP N acetylmuramoyl L alanyl D glutamate L lysine gamma ligase ADP forming | ATP + UDP-N-acetylmuramoyl-L-alanyl-D-glutamate + L-Lysine => ADP + Phosphate + H+ + udpacmaadglys | cytosol | 6.3.2.7 | Latilactobacillus_curvatus_ELA214061__testmultiplegenomes.RAST.CDS.753 | -
UDP N acetylmuramoyl L alanyl D glutamyl L lysine alanyl D alanine | ATP + D-Alanyl-D-alanine + UDP-N-acetylmuramoyl-L-alanyl-gamma-D-glutamyl-L-lysine => ADP + Phosphate + H+ + UDP-N-acetylmuramoyl-L-alanyl-gamma-D-glutamyl-L-lysyl-D-alanyl-D-alanine | cytosol | 6.3.2.10 | Latilactobacillus_curvatus_ELA214061__testmultiplegenomes.RAST.CDS.483 | -
UDPMurAcoyl L Ala D gamma Glu L Lys D Ala D Ala undecaprenyl phosphate phospho N acetylmuramoyl pentapeptide transferase | UDP-N-acetylmuramoyl-L-alanyl-gamma-D-glutamyl-L-lysyl-D-alanyl-D-alanine + Undecaprenyl phosphate <=> UMP + Undecaprenyl-diphospho-N-acetylmuramoyl-L-alanyl-gamma-D-glutamyl-L-lysyl-D-alanyl-D-alanine | cytosol | 2.7.8.13 | Latilactobacillus_curvatus_ELA214061__testmultiplegenomes.RAST.CDS.31 | -
UDP N acetyl D glucosamine N acetyl alpha D muramyloyl L Ala gamma D Glu L Lys D Ala D Ala diphosphoundecaprenol 4 beta N acetylglucosaminlytransferase | UDP-N-acetyl-D-glucosamine + Undecaprenyl-diphospho-N-acetylmuramoyl-L-alanyl-gamma-D-glutamyl-L-lysyl-D-alanyl-D-alanine <=> UDP + Undecaprenyl-diphospho-N-acetylmuramoyl-(N-acetylglucosamine)-L-alanyl-gamma-D-glutamyl-L-lysyl-D-alanyl-D-alanine | cytosol | 2.4.1.227 | Latilactobacillus_curvatus_ELA214061__testmultiplegenomes.RAST.CDS.29 | -
Undecaprenyl diphospho N acetylmuramoyl N acetylglucosamine L alanyl gamma D glutamyl L lysyl D alanyl D alanine ammonia ligase ADP forming | ATP + Ammonium + Undecaprenyl-diphospho-N-acetylmuramoyl-(N-acetylglucosamine)-L-alanyl-gamma-D-glutamyl-L-lysyl-D-alanyl-D-alanine => ADP + Phosphate + H+ + Undecaprenyl-diphospho-N-acetylmuramoyl-(N-acetylglucosamine)-L-alanyl-D-isoglutaminyl-L-lysyl-D-alanyl-D-alanine | cytosol | 6.3.5.- | Latilactobacillus_curvatus_ELA214061__testmultiplegenomes.RAST.CDS.586 | -
UDP N acetylmuramoyl L alanyl gamma D glutamyl meso 2 6 diaminopimeloyl D alanyl D alanine undecaprenyl phosphate phospho N acetylmuramoyl pentapeptide transferase | UDP-N-acetylmuramoyl-L-alanyl-D-glutamyl-meso-2,6-diaminopimeloyl-D-alanyl-D-alanine + Undecaprenyl phosphate <=> UMP + Undecaprenyl-diphospho-N-acetylmuramoyl-L-alanyl-D-glutamyl-meso-2,6-diaminopimeloyl-D-alanyl-D-alanine | cytosol | 2.7.8.13 | Latilactobacillus_curvatus_ELA214061__testmultiplegenomes.RAST.CDS.31 | -
UDP N acetyl D glucosamine undecaprenyl diphospho N acetylmuramoyl L alanyl gamma D glutamyl meso 2 6 diaminopimeloyl D alanyl D alanine 4 beta N acetylglucosaminlytransferase | UDP-N-acetyl-D-glucosamine + Undecaprenyl-diphospho-N-acetylmuramoyl-L-alanyl-D-glutamyl-meso-2,6-diaminopimeloyl-D-alanyl-D-alanine <=> UDP + Undecaprenyl-diphospho-N-acetylmuramoyl-(N-acetylglucosamine)-L-ala-D-glu-meso-2,6-diaminopimeloyl-D-ala-D-ala | cytosol | 2.4.1.227 | Latilactobacillus_curvatus_ELA214061__testmultiplegenomes.RAST.CDS.29 | -
undecaprenyl diphosphate phosphohydrolase | H2O + Undecaprenyl diphosphate => Phosphate + 2 H+ + Undecaprenyl phosphate | cytosol | 3.6.1.27 | Latilactobacillus_curvatus_ELA214061__testmultiplegenomes.RAST.CDS.1507 | -